One subsystem of iML1515 merged with rp_004_0005 (brsynth/dAMN-main-release), a genome-scale metabolic model of Escherichia coli str. K-12 substr. MG1655: 1 reaction.
The model file names no subsystems; reactions are grouped by the subsystem or pathway that their identifiers have in BiGG, VMH, KEGG or MetaCyc, so a group may be only a fragment of its pathway.

Boundary reactions, extracellular space, leaves the system: Gamma-butyrobetaine.

Subsystem: gamma-butyrobetaine degradation I